Exchange and demand reactions in Fusobacterium mortiferum ATCC 9817
Subsystem of 469616.30 (emmamglass/Bacterial_Pathogens_GENRE_Database), a genome-scale metabolic model of Fusobacterium mortiferum ATCC 9817. It holds 39 reactions.

Boundary reactions, extracellular, both ways: TPP; Co3+; Ca2+; Dethiobiotin; Na+; Fe2+; Mg; Mn2+; Nitrite; K+; H+; mql7; H2O; L-Alanine; L-Arginine; L-Asparagine; L-Aspartate; L-Cysteine; L-Glutamine; L-Glutamate; Glycine; L-Histidine; L-Isoleucine; L-Leucine; L-Lysine; L-Methionine; L-Phenylalanine; L-Proline; L-Serine; L-Threonine; L-Tryptophan; L-Tyrosine; L-Valine; D-Glucose; Co2+; Cl-; Tetrathionate; Histidine.

Boundary reactions, cytosol, leaves the system: Biomass.